smallmodel (opencobra/cobratoolbox): Alanine and aspartate metabolism
Organism: Homo sapiens
4 reactions and 4 genes.

1. Alanine-Glyoxylate Transaminase (Irreversible), Mitochondrial (AGTim), EC 2.6.1.44
   L-Alanine + Glyoxylate -> Pyruvate + Glycine  (mitochondrion)
   Genes: AGXT2 or ETNPPL

2. L-Asparaginase, Mitochondrial (ASNNm), EC 3.5.1.1, 3.5.1.38, 3.5.5.4
   H2O + L-Asparagine -> L-Aspartate + Ammonium  (mitochondrion)
   Genes: ASRGL1

3. Aspartate N-Acetyltransferase, Mitochondrial (ASPNATm), EC 2.3.1.17
   L-Aspartate + Acetyl-CoA -> Coenzyme A + N-Acetyl-L-aspartate  (mitochondrion)

4. Aspartate Transaminase (ASPTAm), EC 2.6.1.1
   2-Oxoglutarate + L-Aspartate <-> L-Glutamate + Oxaloacetate  (mitochondrion)
   Genes: GOT2